VITAMIN A METABOLISM in an organism or community that the file does not name
Subsystem of Reduced_model_CF_ZeLa_P8_Bio147 (LewisLabUCSD/iCHO3K), a genome-scale metabolic model of an organism or community that the file does not name. It holds 4 reactions and 4 genes.

reaction | equation | compartment | EC | gene rule | PMID
Lecithin retinol acyltransferase (11-cis) | phosphatidylcholine + 11-cis-retinol -> lysophosphatidylcholine + fatty acid 11-cis-retinol | cytosol | - | Lrat or Awat2 or Dgat1 | -
retinyl ester hydrolase (11-cis) | h2o + fatty acid 11-cis-retinol -> proton + r total 2 position + 11-cis-retinol | cytosol | - | Rpe65 | -
Lecithin retinol acyltransferase (9-cis) | phosphatidylcholine + 9-cis-retinol -> lysophosphatidylcholine + fatty acid 9-cis-retinol | cytosol | - | Awat2 or Dgat1 | -
retinyl ester hydrolase (9-cis) | h2o + fatty acid 9-cis-retinol -> proton + r total 2 position + 9-cis-retinol | cytosol | - | Rpe65 | -

Genes: Lrat, Awat2, Dgat1, Rpe65